acAMD-5 (celawson87/reverseEcology): Folate biosynthesis
Organism: an organism or community that the file does not name
11 reactions and 7 genes.
The model file names no subsystems; reactions are grouped by the subsystem or pathway that their identifiers have in BiGG, VMH, KEGG or MetaCyc, so a group may be only a fragment of its pathway.

reaction | equation | compartment | EC | gene rule | PMID
rxn00302_c: GTP 7,8-8,9-dihydrolase | H2O + GTP → Formamidopyrimidine nucleoside triphosphate | cytosol | 3.5.4.16 | acAMD-5_CDS_804 | -
rxn03419_c: Formamidopyrimidine nucleoside triphosphate 7,8-8,9-dihydrolase | H2O + Formamidopyrimidine nucleoside triphosphate ⇌ Formate + H+ + 2,5-Diaminopyrimidine nucleoside triphosphate | cytosol | 3.5.4.16 | acAMD-5_CDS_804 | -
rxn03421_c: GTP 7,8-8,9-dihydrolase | 2,5-Diaminopyrimidine nucleoside triphosphate ⇌ 2,5-Diamino-6-(5'-triphosphoryl-3',4'-trihydroxy-2'-oxopentyl)- amino-4-oxopyrimidine | cytosol | 3.5.4.16 | acAMD-5_CDS_804 | -
rxn03174_c: 2-Amino-4-hydroxy-6-(erythro-1,2,3-trihydroxypropyl) | 2,5-Diamino-6-(5'-triphosphoryl-3',4'-trihydroxy-2'-oxopentyl)- amino-4-oxopyrimidine → H2O + 7,8-Dihydroneopterin 3'-triphosphate | cytosol | 3.5.4.16 | acAMD-5_CDS_804 | -
rxn02504_c: 2-Amino-4-hydroxy-6-(D-erythro-1,2,3-trihydroxypropyl)-7,8- | Dihydroneopterin ⇌ Glycolaldehyde + 6-hydroxymethyl dihydropterin | cytosol | 4.1.2.25 | acAMD-5_CDS_806 | -
rxn02200_c: 2-Amino-4-hydroxy-6-hydroxymethyl-7,8-dihydropteridine:4- | ABEE + 6-hydroxymethyl dihydropterin ⇌ H2O + Dihydropteroate | cytosol | 2.5.1.15 | acAMD-5_CDS_805 | -
rxn01603_c: 7,8-dihydropteroate:L-glutamate ligase (ADP-forming) | ATP + L-Glutamate + Dihydropteroate → ADP + Phosphate + H+ + Dihydrofolate | cytosol | 6.3.2.12, 6.3.2.17 | acAMD-5_CDS_1169 and acAMD-5_CDS_1169 | -
rxn02503_c: ATP:2-amino-4-hydroxy-6-hydroxymethyl-7,8-dihydropteridine | ATP + 6-hydroxymethyl dihydropterin ⇌ AMP + 2-Amino-4-hydroxy-6-hydroxymethyl-7-8-dihydropteridinediphosphate | cytosol | 2.7.6.3 | acAMD-5_CDS_807 | -
rxn02201_c: 2-Amino-4-hydroxy-6-hydroxymethyl-7,8-dihydropteridine- | ABEE + 2-Amino-4-hydroxy-6-hydroxymethyl-7-8-dihydropteridinediphosphate → PPi + Dihydropteroate | cytosol | 2.5.1.15 | acAMD-5_CDS_805 | -
rxn01257_c: chorismate:L-glutamine aminotransferase | L-Glutamine + Chorismate ⇌ L-Glutamate + ADC | cytosol | 2.6.1.85 | acAMD-5_CDS_1030 or acAMD-5_CDS_366 or acAMD-5_CDS_366 | -
rxn00689_c: Tetrahydrofolate:L-glutamate gamma-ligase (ADP-forming) | ATP + L-Glutamate + Tetrahydrofolate → ADP + Phosphate + H+ + THF-L-glutamate | cytosol | 6.3.2.17 | acAMD-5_CDS_1169 and acAMD-5_CDS_1169 | -

Genes: acAMD-5_CDS_804, acAMD-5_CDS_1169, acAMD-5_CDS_805, acAMD-5_CDS_806, acAMD-5_CDS_807, acAMD-5_CDS_1030, acAMD-5_CDS_366